Nucleotide metabolism - Wolbachia endosymbiont of Drosophila melanogaster
KEGG pathway wol01232
Organism: Wolbachia endosymbiont of Drosophila melanogaster (Prokaryotes > Bacteria > Alphaproteobacteria > Wolbachia)
Derived from the reference map by orthology, which does not show that the pathway is active here.
Class: Pathway map

Deoxyribonucleotide biosynthesis, ADP/GDP/CDP/UDP => dATP/dGTP/dCTP/dUTP (module M00053, complete in this genome):
(1) ADP => dADP. dADP + Thioredoxin disulfide + H2O <=> Thioredoxin + ADP (R02017, EC 1.17.4.1). Catalysed by ribonucleoside-diphosphate reductase alpha chain: nrdA (WD_0197); ribonucleoside-diphosphate reductase beta chain: nrdB (WD_0212).
(2) dADP <=> dATP. ATP + dADP <=> ADP + dATP (R01137, EC 2.7.4.6). Catalysed by nucleoside-diphosphate kinase: ndk (WD_1183).
(3) New starting compound: GDP => dGDP. dGDP + Thioredoxin disulfide + H2O <=> GDP + Thioredoxin (R02019, EC 1.17.4.1). Catalysed by ribonucleoside-diphosphate reductase alpha chain: nrdA; ribonucleoside-diphosphate reductase beta chain: nrdB.
(4) dGDP <=> dGTP. ATP + dGDP <=> ADP + dGTP (R01857, EC 2.7.4.6). Catalysed by nucleoside-diphosphate kinase: ndk.
(5) New starting compound: CDP => dCDP. dCDP + Thioredoxin disulfide + H2O <=> Thioredoxin + CDP (R02024, EC 1.17.4.1). Catalysed by ribonucleoside-diphosphate reductase alpha chain: nrdA; ribonucleoside-diphosphate reductase beta chain: nrdB.
(6) dCDP <=> dCTP. ATP + dCDP <=> ADP + dCTP (R02326, EC 2.7.4.6). Catalysed by nucleoside-diphosphate kinase: ndk.
(7) New starting compound: UDP <=> dUDP. dUDP + Thioredoxin disulfide + H2O <=> Thioredoxin + UDP (R02018, EC 1.17.4.1). Catalysed by ribonucleoside-diphosphate reductase alpha chain: nrdA; ribonucleoside-diphosphate reductase beta chain: nrdB.
(8) dUDP <=> dUTP. ATP + dUDP <=> ADP + dUTP (R02331, EC 2.7.4.6). Catalysed by nucleoside-diphosphate kinase: ndk.

Pyrimidine deoxyribonucleotide biosynthesis, UDP => dTTP (module M00938, complete in this genome):
(1) UDP <=> dUDP. Reaction R02018 (nrdA, nrdB), as in step 7 of module M00053.
(2) dUDP <=> dUTP. Reaction R02331 (ndk), as in step 8 of module M00053.
(3) dUTP => dUMP. dUTP + H2O <=> dUMP + Diphosphate (R02100, EC 3.6.1.23). Catalysed by dUTP diphosphatase: dut (WD_0243).
(4) dUMP => dTMP. 5,10-Methylenetetrahydrofolate + dUMP + NADPH + H+ <=> Tetrahydrofolate + dTMP + NADP+ (R06613, EC 2.1.1.148). Catalysed by thymidylate synthase (FAD): WD_1198.
(5) dTMP => dTDP. ATP + dTMP <=> ADP + dTDP (R02094, EC 2.7.4.9). Catalysed by dTMP kinase: tmk (WD_1251).
(6) dTDP <=> dTTP. ATP + dTDP <=> ADP + dTTP (R02093, EC 2.7.4.6). Catalysed by nucleoside-diphosphate kinase: ndk.

Guanine ribonucleotide biosynthesis, IMP => GDP,GTP (module M00050, complete in this genome):
(1) IMP => Xanthosine 5'-phosphate. IMP + NAD+ + H2O <=> Xanthosine 5'-phosphate + NADH + H+ (R01130, EC 1.1.1.205). Catalysed by IMP dehydrogenase: guaB (WD_0089).
(2) Xanthosine 5'-phosphate => GMP. ATP + Xanthosine 5'-phosphate + Ammonia <=> AMP + Diphosphate + GMP (R01230, EC 6.3.5.2). Catalysed by GMP synthase (glutamine-hydrolysing): guaA (WD_0195). Alternatively: ATP + Xanthosine 5'-phosphate + L-Glutamine + H2O <=> AMP + Diphosphate + GMP + L-Glutamate (R01231, EC 6.3.5.2). Catalysed by GMP synthase (glutamine-hydrolysing): guaA.
(3) GMP <=> GDP. ATP + GMP <=> ADP + GDP (R00332, EC 2.7.4.8). Catalysed by guanylate kinase: gmk (WD_0439).
(4) GDP <=> GTP. ATP + GDP <=> ADP + GTP (R00330, EC 2.7.4.6). Catalysed by nucleoside-diphosphate kinase: ndk.

Pyrimidine ribonucleotide biosynthesis, UMP => UDP/UTP,CDP/CTP (module M00052, complete in this genome):
(1) UMP <=> UDP. ATP + UMP <=> ADP + UDP (R00158, EC 2.7.4.22). Catalysed by uridylate kinase: pyrH (WD_0530).
(2) UDP <=> UTP. ATP + UDP <=> ADP + UTP (R00156, EC 2.7.4.6). Catalysed by nucleoside-diphosphate kinase: ndk.
(3) UTP => CTP. ATP + UTP + Ammonia <=> ADP + Orthophosphate + CTP (R00571, EC 6.3.4.2). Catalysed by CTP synthase: pyrG (WD_0468). Alternatively: ATP + UTP + L-Glutamine + H2O <=> ADP + Orthophosphate + CTP + L-Glutamate (R00573, EC 6.3.4.2). Catalysed by CTP synthase: pyrG.
(4) CTP <=> CDP. ATP + CDP <=> ADP + CTP (R00570, EC 2.7.4.6). Catalysed by nucleoside-diphosphate kinase: ndk.

Adenine ribonucleotide biosynthesis, IMP => ADP,ATP (module M00049, complete in this genome):
(1) IMP => N6-(1,2-Dicarboxyethyl)-AMP. GTP + IMP + L-Aspartate <=> GDP + Orthophosphate + N6-(1,2-Dicarboxyethyl)-AMP (R01135, EC 6.3.4.4). Catalysed by adenylosuccinate synthase: purA (WD_0337).
(2) N6-(1,2-Dicarboxyethyl)-AMP => AMP. N6-(1,2-Dicarboxyethyl)-AMP <=> Fumarate + AMP (R01083, EC 4.3.2.2). Catalysed by adenylosuccinate lyase: purB (WD_0786).
(3) AMP <=> ADP. ATP + AMP <=> 2 ADP (R00127, EC 2.7.4.3). Catalysed by adenylate kinase: adk (WD_0661).
(4) ADP <=> ATP. ATP + NDP <=> ADP + Nucleoside triphosphate (R00331, EC 2.7.4.6). Catalysed by nucleoside-diphosphate kinase: ndk.

Further reactions:
* IMP => Inosine. IMP + H2O <=> Inosine + Orthophosphate (R01126, EC 3.1.3.5). Catalysed by 5'/3'-nucleotidase: surE (WD_1077).
* AMP => Adenosine. AMP + H2O <=> Adenosine + Orthophosphate (R00183, EC 3.1.3.5). Catalysed by 5'/3'-nucleotidase: surE.
* GMP => Guanosine. GMP + H2O <=> Guanosine + Orthophosphate (R01227, EC 3.1.3.5). Catalysed by 5'/3'-nucleotidase: surE.
* dGTP => Deoxyguanosine. dGTP + H2O <=> Deoxyguanosine + Triphosphate (R01856, EC 3.1.5.1). Catalysed by dGTPase: WD_0709.
* dGMP => Deoxyguanosine. dGMP + H2O <=> Deoxyguanosine + Orthophosphate (R01968, EC 3.1.3.5). Catalysed by 5'/3'-nucleotidase: surE.
* dGMP <=> dGDP. ATP + dGMP <=> ADP + dGDP (R02090, EC 2.7.4.8). Catalysed by guanylate kinase: gmk.
* UMP => Uridine. UMP + H2O <=> Uridine + Orthophosphate (R00963, EC 3.1.3.5). Catalysed by 5'/3'-nucleotidase: surE.
* CMP => Cytidine. CMP + H2O <=> Cytidine + Orthophosphate (R00511, EC 3.1.3.5). Catalysed by 5'/3'-nucleotidase: surE.
* dUMP => dUDP. ATP + dUMP <=> ADP + dUDP (R02098, EC 2.7.4.9). Catalysed by dTMP kinase: tmk.
* dUMP => Deoxyuridine. dUMP + H2O <=> Deoxyuridine + Orthophosphate (R02102, EC 3.1.3.5). Catalysed by 5'/3'-nucleotidase: surE.
* dCMP => Deoxycytidine. dCMP + H2O <=> Deoxycytidine + Orthophosphate (R01664, EC 3.1.3.5). Catalysed by 5'/3'-nucleotidase: surE.
* dCTP => dUTP. dCTP + H2O <=> dUTP + Ammonia (R02325, EC 3.5.4.13). Catalysed by dCTP deaminase: WD_0379.
* dTMP => Thymidine. dTMP + H2O <=> Thymidine + Orthophosphate (R01569, EC 3.1.3.5). Catalysed by 5'/3'-nucleotidase: surE.
* dTTP => dTMP. dTTP + H2O <=> dTMP + Diphosphate (R11323, EC 3.6.1.-). Catalysed by nucleoside triphosphate pyrophosphatase: maf (WD_0333).
* Xanthosine 5'-phosphate => Xanthosine. Xanthosine 5'-phosphate + H2O <=> Xanthosine + Orthophosphate (R02719, EC 3.1.3.5). Catalysed by 5'/3'-nucleotidase: surE.
* UTP => UMP. UTP + H2O <=> UMP + Diphosphate (R00662, EC 3.6.1.-). Catalysed by nucleoside triphosphate pyrophosphatase: maf.
* CTP => CMP. CTP + H2O <=> CMP + Diphosphate (R00515, EC 3.6.1.-). Catalysed by nucleoside triphosphate pyrophosphatase: maf.
* dIDP <=> dITP. ATP + dIDP <=> ADP + dITP (R03530, EC 2.7.4.6). Catalysed by nucleoside-diphosphate kinase: ndk.
* 2'-Deoxyinosine 5'-phosphate => Deoxyinosine. 2'-Deoxyinosine 5'-phosphate + H2O <=> Deoxyinosine + Orthophosphate (R12958, EC 3.1.3.5). Catalysed by 5'/3'-nucleotidase: surE.
* IDP <=> ITP. ATP + IDP <=> ADP + ITP (R00722, EC 2.7.4.6). Catalysed by nucleoside-diphosphate kinase: ndk.
* dAMP <=> dADP. ATP + dAMP <=> ADP + dADP (R01547, EC 2.7.4.3). Catalysed by adenylate kinase: adk.
* dAMP => Deoxyadenosine. dAMP + H2O <=> Deoxyadenosine + Orthophosphate (R02088, EC 3.1.3.5). Catalysed by 5'/3'-nucleotidase: surE.

Modules complete in this genome:
* Adenine ribonucleotide biosynthesis, IMP => ADP,ATP (M00049)
* Guanine ribonucleotide biosynthesis, IMP => GDP,GTP (M00050)
* Pyrimidine ribonucleotide biosynthesis, UMP => UDP/UTP,CDP/CTP (M00052)
* Deoxyribonucleotide biosynthesis, ADP/GDP/CDP/UDP => dATP/dGTP/dCTP/dUTP (M00053)
* Pyrimidine deoxyribonucleotide biosynthesis, UDP => dTTP (M00938)
